Glycerophospholipid metabolism in Bifidobacteriaceae bacterium VN002
Subsystem of 2026097.4 (emmamglass/bacterialvaginosis_interactions), a genome-scale metabolic model of Bifidobacteriaceae bacterium VN002. It holds 6 reactions and 5 genes.
The model file names no subsystems; reactions are grouped by the subsystem or pathway that their identifiers have in BiGG, VMH, KEGG or MetaCyc, so a group may be only a fragment of its pathway.
Gene identifiers with a prefix, such as gvg:HMPREF0421_20811, appear to be sequence matches in KEGG and can belong to other species.

1. CTP:phosphatidate cytidyltransferase, EC 2.7.7.41
   CTP + 1,2-diacyl-sn-glycerol 3-phosphate <=> CDP-diacylglycerol + PPi  (cytosol)
   Genes: gvg:HMPREF0421_20811

2. CDPdiacylglycerol:sn-glycerol-3-phosphate 3-phosphatidyltransferase, EC 2.7.8.5
   Glycerol-3-phosphate + CDP-diacylglycerol <=> CMP + Phosphatidylglycerophosphate + H+  (cytosol)
   Genes: gvh:HMPREF9231_0710 or gvg:HMPREF0421_20870

3. Cdp-Diacylglycerol:Phosphatidylglycerol 3-Phosphatidyltransferase, EC 2.7.8.-
   Phosphatidylglycerol + CDP-diacylglycerol <=> Cardiolipin + CMP + H+  (cytosol)
   Genes: gvg:HMPREF0421_20814

4. 1.1.1.8-RXN, EC 1.1.1.94
   NAD + Glycerol-3-phosphate <=> NADH + H+ + Glycerone-phosphate  (cytosol)
   Genes: gvh:HMPREF9231_1244

5. Glycerol-3-Phosphate Dehydrogenase (Nad(P)+)-(Nadp), EC 1.1.1.94
   NADP + Glycerol-3-phosphate <=> NADPH + H+ + Glycerone-phosphate  (cytosol)
   Genes: gvh:HMPREF9231_1244

6. CTP:sn-glycerol-3-phosphate cytidylyltransferase, EC 2.7.7.39
   CTP + Glycerol-3-phosphate <=> CDPglycerol + PPi  (cytosol)